A KEGG organism pathway
Organism: Rhizobium sp. 11515TR (Prokaryotes > Bacteria > Alphaproteobacteria > Rhizobium)
Genes are placed on KEGG's reference pathway by orthology. The organism may not use every step.

## Genes
  CKA34_14735: D-alanine--D-alanine ligase [K01921; EC 6.3.2.4]
  CKA34_18790: D-alanine--D-alanine ligase A [K01921; EC 6.3.2.4]
  CKA34_02050: hypothetical protein [K01775; EC 5.1.1.1]
  alr (CKA34_09160): alanine racemase [K01775; EC 5.1.1.1]
  alr (CKA34_23590): alanine racemase [K01775; EC 5.1.1.1]
  CKA34_14780: UDP-N-acetylmuramoylalanyl-D-glutamyl-2,6-diaminopimelate--D-alanyl-D-alanine ligase [K01929; EC 6.3.2.10]
  CKA34_14775: phospho-N-acetylmuramoyl-pentapeptide-transferase [K01000; EC 2.7.8.13]
  murG (CKA34_14760): undecaprenyldiphospho-muramoylpentapeptide beta-N-acetylglucosaminyltransferase [K02563; EC 2.4.1.227]

The pathway described above: Vancomycin resistance - Rhizobium sp. 11515TR
KEGG pathway rhr01502
Class: Human Diseases > Drug resistance: antimicrobial

Vancomycin (VCM) is a glycopeptide antibiotic agent that inhibits the synthesis of peptidolgycan in the production of bacterial cell walls. It is active in most Gram-positive bacteria and acts by binding to the D-Ala-D-Ala C-terminus of pentapeptide, thus blocking the addition of subunits to the peptidoglycan backbone. The resistance to VCM was first described among enterococci in the late 1980s in Europe. Subsequently, vancomycin-resistant enteococci (VRE) have been observed in many countries. The genes encoding resistance are carried on plasmids that can tranfer themselves from cell to cell and on tranponsons that can jump from plamids to the chromosome. Up to now, at least six resistance operon types are characterized, namely VanA, VanB, VanC, VanD, VanE and VanG. The VanA and VanB operons are detected on plasmids or in the chromosome, whereas the rest are found in the chromosome. In addition, Streptomyces, which is non-pathogenic, non-glycopeptide-producing actinomycete, also shows high-level resistance to VCM. In Streptomyces, novel genes (vanK and vanJ) are characterized with no counterparts found in the resistance clusters of pathogenic bacteria. The expression of vancomycin resistance pathway is induced by the VanS-VanR two component system, and D-Ala-D-Lac or D-Ala-D-Ser dipsipeptides are formed in place of D-Ala-D-Ala dipeptide. Thus, VCM cannot bind to pentadepsipeptide[D-Lac] or pentadepsipeptide[D-Ser]. The D-Ala-D-Lac variation shows high levels of resistance to VCM, especially in VanA type, wheras the D-Ala-D-Ser variation shows low levels of resistance. The modified pepidoglycan can interact with cross-linking enzymes (PBPs), thus cell wall is successfully formed.
